AGORA2 Lysinibacillus sphaericus OT4b 31: Fatty acid synthesis
Organism: Lysinibacillus sphaericus OT4b 31
125 reactions and 42 genes.
Reactions are grouped by the subsystem they have in other AGORA2 strains.

1. 2-methylpropionyl-ACPmalonyl-[acyl-carrier-protein] C-acyltransferase (decarboxylating) (3OAS2M3), EC 2.3.1.41
   2-methylpropionyl-ACP,isobutyryl-ACP + H+ + Malonyl-[acyl-carrier protein] => 4-methyl-3-oxo-pentanoyl-ACP + acyl carrier protein + CO2  (cytoplasm)
   Genes: H131_RS05575 and (H131_RS11910 or H131_RS05570)

2. 4-methyl-3-oxo-pentanoyl-ACPNADP+ oxidoreductase (3OAR4M5), EC 1.1.1.100
   4-methyl-3-oxo-pentanoyl-ACP + H+ + NADPH <=> 4-methyl-3-hydroxy-pentanoyl-ACP + NADP+  (cytoplasm)
   Genes: H131_RS07100 or H131_RS00680 or H131_RS19560 or H131_RS06370 or H131_RS11900 or H131_RS20945 or H131_RS09985

3. 3-methylbutanoyl-ACPmalonyl-[acyl-carrier-protein] C-acyltransferase (decarboxylating) (3OAS3M4), EC 2.3.1.41
   3-methylbutanoyl-ACP,isovaleryl-ACP + H+ + Malonyl-[acyl-carrier protein] => 5-methyl-3-oxo-hexanoyl-ACP + acyl carrier protein + CO2  (cytoplasm)
   Genes: (H131_RS05570 or H131_RS11910) and H131_RS05575

4. 5-methyl-3-oxo-hexanoyl-ACPNADP+ oxidoreductase (3OAR5M6), EC 1.1.1.100
   5-methyl-3-oxo-hexanoyl-ACP + H+ + NADPH <=> 5-methyl-3-hydroxy-hexanoyl-ACP + NADP+  (cytoplasm)
   Genes: H131_RS07100 or H131_RS00680 or H131_RS11900 or H131_RS20945 or H131_RS19560 or H131_RS06370 or H131_RS09985

5. 5-methyl-3-hydroxy-hexanoyl-ACP hydro-lyase (3HAD5M6), EC 4.2.1.59
   5-methyl-3-hydroxy-hexanoyl-ACP => 5-methyl-trans-hex-2-enoyl-ACP + H2O  (cytoplasm)

6. 5-methyl-trans-hex-2-enoyl-ACPNAD+ oxidoreductase (A-specific) (EAR5M6x), EC 1.3.1.9
   5-methyl-trans-hex-2-enoyl-ACP + H+ + NADH => 5-methyl-hexanoyl-ACP + NAD+  (cytoplasm)
   Genes: H131_RS08925

7. 5-methyl-hexanoyl-ACPmalonyl-[acyl-carrier-protein] C-acyltransferase (decarboxylating) (3OAS5M6), EC 2.3.1.41
   5-methyl-hexanoyl-ACP + H+ + Malonyl-[acyl-carrier protein] => 7-methyl-3-oxo-octanoyl-ACP + acyl carrier protein + CO2  (cytoplasm)
   Genes: (H131_RS05570 or H131_RS11910) and H131_RS05575

8. 7-methyl-3-oxo-octanoyl-ACPNADP+ oxidoreductase (3OAR7M8), EC 1.1.1.100
   7-methyl-3-oxo-octanoyl-ACP + H+ + NADPH <=> 7-methyl-3-hydroxy-octanoyl-ACP + NADP+  (cytoplasm)
   Genes: H131_RS07100 or H131_RS00680 or H131_RS20945 or H131_RS11900 or H131_RS06370 or H131_RS19560 or H131_RS09985

9. 7-methyl-3-hydroxy-octanoyl-ACP hydro-lyase (3HAD7M8), EC 4.2.1.59
   7-methyl-3-hydroxy-octanoyl-ACP => 7-methyl-trans-oct-2-enoyl-ACP + H2O  (cytoplasm)

10. 7-methyl-trans-oct-2-enoyl-ACPNAD+ oxidoreductase (A-specific) (EAR7M8x), EC 1.3.1.9
   7-methyl-trans-oct-2-enoyl-ACP + H+ + NADH => 7-methyl-octanoyl-ACP + NAD+  (cytoplasm)
   Genes: H131_RS08925

11. 7-methyl-octanoyl-ACPmalonyl-[acyl-carrier-protein] C-acyltransferase (decarboxylating) (3OAS7M8), EC 2.3.1.41
   7-methyl-octanoyl-ACP + H+ + Malonyl-[acyl-carrier protein] => 9-methyl-3-oxo-decanoyl-ACP + acyl carrier protein + CO2  (cytoplasm)
   Genes: (H131_RS05570 or H131_RS11910) and H131_RS05575

12. 9-methyl-3-oxo-decanoyl-ACPNADP+ oxidoreductase (3OAR9M10), EC 1.1.1.100
   9-methyl-3-oxo-decanoyl-ACP + H+ + NADPH <=> 9-methyl-3-hydroxy-decanoyl-ACP + NADP+  (cytoplasm)
   Genes: H131_RS00680 or H131_RS07100 or H131_RS09985 or H131_RS20945 or H131_RS11900 or H131_RS19560 or H131_RS06370

13. 9-methyl-3-hydroxy-decanoyl-ACP hydro-lyase (3HAD9M10), EC 4.2.1.59
   9-methyl-3-hydroxy-decanoyl-ACP => 9-methyl-trans-dec-2-enoyl-ACP + H2O  (cytoplasm)

14. 9-methyl-trans-dec-2-enoyl-ACPNAD+ oxidoreductase (A-specific) (EAR9M10x), EC 1.3.1.9
   9-methyl-trans-dec-2-enoyl-ACP + H+ + NADH => 9-methyl-decanoyl-ACP + NAD+  (cytoplasm)
   Genes: H131_RS08925

15. 9-methyl-decanoyl-ACPmalonyl-[acyl-carrier-protein] C-acyltransferase (decarboxylating) (3OAS9M10), EC 2.3.1.41
   9-methyl-decanoyl-ACP + H+ + Malonyl-[acyl-carrier protein] => 11-methyl-3-oxo-dodecanoyl-ACP + acyl carrier protein + CO2  (cytoplasm)
   Genes: H131_RS05575 and (H131_RS11910 or H131_RS05570)

16. 11-methyl-3-oxo-dodecanoyl-ACPNADP+ oxidoreductase (3OAR11M12), EC 1.1.1.100
   11-methyl-3-oxo-dodecanoyl-ACP + H+ + NADPH <=> 11-methyl-3-hydroxy-dodecanoyl-ACP + NADP+  (cytoplasm)
   Genes: H131_RS19560 or H131_RS06370 or H131_RS20945 or H131_RS11900 or H131_RS09985 or H131_RS07100 or H131_RS00680

17. 11-methyl-3-hydroxy-dodecanoyl-ACP hydro-lyase (3HAD11M12), EC 4.2.1.59
   11-methyl-3-hydroxy-dodecanoyl-ACP => 11-methyl-trans-dodec-2-enoyl-ACP + H2O  (cytoplasm)

18. 11-methyl-trans-dodec-2-enoyl-ACPNAD+ oxidoreductase (A-specific) (EAR11M12x), EC 1.3.1.9
   11-methyl-trans-dodec-2-enoyl-ACP + H+ + NADH => 11-methyl-dodecanoyl-ACP + NAD+  (cytoplasm)
   Genes: H131_RS08925

19. 11-methyl-dodecanoyl-ACPmalonyl-[acyl-carrier-protein] C-acyltransferase (decarboxylating) (3OAS11M12), EC 2.3.1.41
   11-methyl-dodecanoyl-ACP + H+ + Malonyl-[acyl-carrier protein] => 13-methyl-3-oxo-tetra-decanoyl-ACP + acyl carrier protein + CO2  (cytoplasm)
   Genes: H131_RS05575 and (H131_RS11910 or H131_RS05570)

20. 13-methyl-3-oxo-tetra-decanoyl-ACPNADP+ oxidoreductase (3OAR13M14), EC 1.1.1.100
   13-methyl-3-oxo-tetra-decanoyl-ACP + H+ + NADPH <=> 13-methyl-3-hydroxy-tetra-decanoyl-ACP + NADP+  (cytoplasm)
   Genes: H131_RS06370 or H131_RS19560 or H131_RS11900 or H131_RS20945 or H131_RS09985 or H131_RS07100 or H131_RS00680

21. 13-methyl-3-hydroxy-tetra-decanoyl-ACP hydro-lyase (3HAD13M14), EC 4.2.1.59
   13-methyl-3-hydroxy-tetra-decanoyl-ACP => 13-methyl-trans-tetra-dec-2-enoyl-ACP + H2O  (cytoplasm)

22. 13-methyl-trans-tetra-dec-2-enoyl-ACPNAD+ oxidoreductase (A-specific) (EAR13M14x), EC 1.3.1.9
   13-methyl-trans-tetra-dec-2-enoyl-ACP + H+ + NADH => 13-methyl-tetra-decanoyl-ACP + NAD+  (cytoplasm)
   Genes: H131_RS08925

23. 13-methyl-tetra-decanoyl-ACPmalonyl-[acyl-carrier-protein] C-acyltransferase (decarboxylating) (3OAS13M14), EC 2.3.1.41
   13-methyl-tetra-decanoyl-ACP + H+ + Malonyl-[acyl-carrier protein] => 15-methyl-3-oxo-hexa-decanoyl-ACP + acyl carrier protein + CO2  (cytoplasm)
   Genes: H131_RS05575 and (H131_RS05570 or H131_RS11910)

24. 15-methyl-3-oxo-hexa-decanoyl-ACPNADP+ oxidoreductase (3OAR15M16), EC 1.1.1.100
   15-methyl-3-oxo-hexa-decanoyl-ACP + H+ + NADPH <=> 15-methyl-3-hydroxy-hexa-decanoyl-ACP + NADP+  (cytoplasm)
   Genes: H131_RS07100 or H131_RS00680 or H131_RS06370 or H131_RS19560 or H131_RS20945 or H131_RS11900 or H131_RS09985

25. 15-methyl-3-hydroxy-hexa-decanoyl-ACP hydro-lyase (3HAD15M16), EC 4.2.1.59
   15-methyl-3-hydroxy-hexa-decanoyl-ACP => 15-methyl-trans-hexa-dec-2-enoyl-ACP + H2O  (cytoplasm)

26. 15-methyl-trans-hexa-dec-2-enoyl-ACPNAD+ oxidoreductase (A-specific) (EAR15M16x), EC 1.3.1.9
   15-methyl-trans-hexa-dec-2-enoyl-ACP + H+ + NADH => 15-methyl-hexa-decanoyl-ACP + NAD+  (cytoplasm)
   Genes: H131_RS08925

27. 4-methyl-3-oxo-hexanoyl-ACPmalonyl-[acyl-carrier-protein] C-acyltransferase (decarboxylating) (3OAS4M3O6), EC 2.3.1.41
   2-methylbutanoyl-ACP,2-methylbutyryl-ACP + H+ + Malonyl-[acyl-carrier protein] => 4-methyl-3-oxo-hexanoyl-ACP + acyl carrier protein + CO2  (cytoplasm)
   Genes: H131_RS05575 and (H131_RS11910 or H131_RS05570)

28. 4-methyl-3-oxo-hexanoyl-ACPNADP+ oxidoreductase (3OAR4M6), EC 1.1.1.100
   4-methyl-3-oxo-hexanoyl-ACP + H+ + NADPH <=> 4-methyl-3-hydroxy-hexanoyl-ACP + NADP+  (cytoplasm)
   Genes: H131_RS09985 or H131_RS19560 or H131_RS06370 or H131_RS20945 or H131_RS11900 or H131_RS00680 or H131_RS07100

29. 4-methyl-3-hydroxy-hexanoyl-ACP hydro-lyase (3HAD4M6), EC 4.2.1.59
   4-methyl-3-hydroxy-hexanoyl-ACP => 4-methyl-trans-hex-2-enoyl-ACP + H2O  (cytoplasm)

30. 4-methyl-trans-hex-2-enoyl-ACPNAD+ oxidoreductase (A-specific) (EAR4M6x), EC 1.3.1.9
   4-methyl-trans-hex-2-enoyl-ACP + H+ + NADH => 4-methyl-hexanoyl-ACP + NAD+  (cytoplasm)
   Genes: H131_RS08925

31. 4-methyl-hexanoyl-ACPmalonyl-[acyl-carrier-protein] C-acyltransferase (decarboxylating) (3OAS4M6), EC 2.3.1.41
   4-methyl-hexanoyl-ACP + H+ + Malonyl-[acyl-carrier protein] => 6-methyl-3-oxo-octanoyl-ACP + acyl carrier protein + CO2  (cytoplasm)
   Genes: (H131_RS11910 or H131_RS05570) and H131_RS05575

32. 6-methyl-3-oxo-octanoyl-ACPNADP+ oxidoreductase (3OAR6M8), EC 1.1.1.100
   6-methyl-3-oxo-octanoyl-ACP + H+ + NADPH <=> 6-methyl-3-hydroxy-octanoyl-ACP + NADP+  (cytoplasm)
   Genes: H131_RS09985 or H131_RS20945 or H131_RS11900 or H131_RS19560 or H131_RS06370 or H131_RS00680 or H131_RS07100

33. 6-methyl-3-hydroxy-octanoyl-ACP hydro-lyase (3HAD6M8), EC 4.2.1.59
   6-methyl-3-hydroxy-octanoyl-ACP => 6-methyl-trans-oct-2-enoyl-ACP + H2O  (cytoplasm)

34. 6-methyl-trans-oct-2-enoyl-ACPNAD+ oxidoreductase (A-specific) (EAR6M8x), EC 1.3.1.9
   6-methyl-trans-oct-2-enoyl-ACP + H+ + NADH => 6-methyl-octanoyl-ACP + NAD+  (cytoplasm)
   Genes: H131_RS08925

35. 6-methyl-octanoyl-ACPmalonyl-[acyl-carrier-protein] C-acyltransferase (decarboxylating) (3OAS6M8), EC 2.3.1.41
   6-methyl-octanoyl-ACP + H+ + Malonyl-[acyl-carrier protein] => 8-methyl-3-oxo-decanoyl-ACP + acyl carrier protein + CO2  (cytoplasm)
   Genes: (H131_RS05570 or H131_RS11910) and H131_RS05575

36. 8-methyl-3-oxo-decanoyl-ACPNADP+ oxidoreductase (3OAR8M10), EC 1.1.1.100
   8-methyl-3-oxo-decanoyl-ACP + H+ + NADPH <=> 8-methyl-3-hydroxy-decanoyl-ACP + NADP+  (cytoplasm)
   Genes: H131_RS11900 or H131_RS20945 or H131_RS06370 or H131_RS19560 or H131_RS09985 or H131_RS07100 or H131_RS00680

37. 8-methyl-3-hydroxy-decanoyl-ACP hydro-lyase (3HAD8M10), EC 4.2.1.59
   8-methyl-3-hydroxy-decanoyl-ACP => 8-methyl-trans-dec-2-enoyl-ACP + H2O  (cytoplasm)

38. 8-methyl-trans-dec-2-enoyl-ACPNAD+ oxidoreductase (A-specific) (EAR8M10x), EC 1.3.1.9
   8-methyl-trans-dec-2-enoyl-ACP + H+ + NADH => 8-methyl-decanoyl-ACP + NAD+  (cytoplasm)
   Genes: H131_RS08925

39. 8-methyl-decanoyl-ACPmalonyl-[acyl-carrier-protein] C-acyltransferase (decarboxylating) (3OAS8M10), EC 2.3.1.41
   8-methyl-decanoyl-ACP + H+ + Malonyl-[acyl-carrier protein] => 10-methyl-3-oxo-dodecanoyl-ACP + acyl carrier protein + CO2  (cytoplasm)
   Genes: (H131_RS11910 or H131_RS05570) and H131_RS05575

40. 10-methyl-3-oxo-dodecanoyl-ACPNADP+ oxidoreductase (3OAR10M12), EC 1.1.1.100
   10-methyl-3-oxo-dodecanoyl-ACP + H+ + NADPH <=> 10-methyl-3-hydroxy-dodecanoyl-ACP + NADP+  (cytoplasm)
   Genes: H131_RS00680 or H131_RS07100 or H131_RS09985 or H131_RS19560 or H131_RS06370 or H131_RS11900 or H131_RS20945

41. 10-methyl-3-hydroxy-dodecanoyl-ACP hydro-lyase (3HAD10M12), EC 4.2.1.59
   10-methyl-3-hydroxy-dodecanoyl-ACP => 10-methyl-trans-dodec-2-enoyl-ACP + H2O  (cytoplasm)

42. 10-methyl-trans-dodec-2-enoyl-ACPNAD+ oxidoreductase (A-specific) (EAR10M12x), EC 1.3.1.9
   10-methyl-trans-dodec-2-enoyl-ACP + H+ + NADH => 10-methyl-dodecanoyl-ACP + NAD+  (cytoplasm)
   Genes: H131_RS08925

43. 10-methyl-dodecanoyl-ACPmalonyl-[acyl-carrier-protein] C-acyltransferase (decarboxylating) (3OAS10M12), EC 2.3.1.41
   10-methyl-dodecanoyl-ACP + H+ + Malonyl-[acyl-carrier protein] => 12-methyl-3-oxo-tetra-decanoyl-ACP + acyl carrier protein + CO2  (cytoplasm)
   Genes: H131_RS05575 and (H131_RS05570 or H131_RS11910)

44. 12-methyl-3-oxo-tetra-decanoyl-ACPNADP+ oxidoreductase (3OAR12M14), EC 1.1.1.100
   12-methyl-3-oxo-tetra-decanoyl-ACP + H+ + NADPH <=> 12-methyl-3-hydroxy-tetra-decanoyl-ACP + NADP+  (cytoplasm)
   Genes: H131_RS09985 or H131_RS11900 or H131_RS20945 or H131_RS06370 or H131_RS19560 or H131_RS00680 or H131_RS07100

45. 12-methyl-3-hydroxy-tetra-decanoyl-ACP hydro-lyase (3HAD12M14), EC 4.2.1.59
   12-methyl-3-hydroxy-tetra-decanoyl-ACP => 12-methyl-trans-tetra-dec-2-enoyl-ACP + H2O  (cytoplasm)

46. 12-methyl-trans-tetra-dec-2-enoyl-ACPNAD+ oxidoreductase (A-specific) (EAR12M14x), EC 1.3.1.9
   12-methyl-trans-tetra-dec-2-enoyl-ACP + H+ + NADH => 12-methyl-tetra-decanoyl-ACP + NAD+  (cytoplasm)
   Genes: H131_RS08925

47. 12-methyl-tetra-decanoyl-ACPmalonyl-[acyl-carrier-protein] C-acyltransferase (decarboxylating) (3OAS12M14), EC 2.3.1.41
   12-methyl-tetra-decanoyl-ACP + H+ + Malonyl-[acyl-carrier protein] => 14-methyl-3-oxo-hexa-decanoyl-ACP + acyl carrier protein + CO2  (cytoplasm)
   Genes: (H131_RS11910 or H131_RS05570) and H131_RS05575

48. 14-methyl-3-oxo-hexa-decanoyl-ACPNADP+ oxidoreductase (3OAR14M16), EC 1.1.1.100
   14-methyl-3-oxo-hexa-decanoyl-ACP + H+ + NADPH <=> 14-methyl-3-hydroxy-hexa-decanoyl-ACP + NADP+  (cytoplasm)
   Genes: H131_RS07100 or H131_RS00680 or H131_RS19560 or H131_RS06370 or H131_RS20945 or H131_RS11900 or H131_RS09985

49. 14-methyl-3-hydroxy-hexa-decanoyl-ACP hydro-lyase (3HAD14M16), EC 4.2.1.59
   14-methyl-3-hydroxy-hexa-decanoyl-ACP => 14-methyl-trans-hexa-dec-2-enoyl-ACP + H2O  (cytoplasm)

50. 14-methyl-trans-hexa-dec-2-enoyl-ACPNAD+ oxidoreductase (A-specific) (EAR14M16x), EC 1.3.1.9
   14-methyl-trans-hexa-dec-2-enoyl-ACP + H+ + NADH => 14-methyl-hexa-decanoyl-ACP + NAD+  (cytoplasm)
   Genes: H131_RS08925

51. acyl-CoA dehydrogeanse (hexanoyl-CoA), irreversible (ACOAD2fi)
   FAD + Hexanoyl-CoA (n-C6:0CoA) => FADH2 + trans-Hex-2-enoyl-CoA  (cytoplasm)
   Genes: H131_RS21880 or WP_010861322.1

52. acyl-CoA dehydrogenase (octanoyl-CoA) (ACOAD3f), EC 1.3.3.6, 1.3.8.7, 1.3.8.8
   FAD + Octanoyl-CoA (n-C8:0CoA) <=> FADH2 + trans-Oct-2-enoyl-CoA  (cytoplasm)
   Genes: H131_RS21880 or WP_010861322.1

53. 3-hydroxyacyl-CoA dehydratase (3-hydroxyoctanoyl-CoA) (ECOAH3), EC 4.2.1.17
   (S)-3-Hydroxyoctanoyl-CoA <=> H2O + trans-Oct-2-enoyl-CoA  (cytoplasm)
   Genes: H131_RS06645 or WP_010858321.1 or WP_010857876.1 or H131_RS04485 or WP_010860121.1 or H131_RS15640 or WP_010859332.1 or WP_010857332.1 or H131_RS11610

54. acyl-CoA dehydrogenase (decanoyl-CoA) (ACOAD4f), EC 1.3.99.3
   Decanoyl-CoA (n-C10:0CoA) + FAD <=> trans-Dec-2-enoyl-CoA + FADH2  (cytoplasm)
   Genes: H131_RS21880 or WP_010861322.1

55. 3-hydroxyacyl-CoA dehydratase (3-hydroxydecanoyl-CoA) (ECOAH4), EC 4.2.1.17
   (S)-3-Hydroxydecanoyl-CoA <=> trans-Dec-2-enoyl-CoA + H2O  (cytoplasm)
   Genes: WP_010857876.1 or H131_RS06645 or WP_010858321.1 or WP_010857332.1 or WP_010859332.1 or H131_RS11610 or H131_RS15640 or WP_010860121.1 or H131_RS04485

56. acyl-CoA dehydrogenase (dodecanoyl-CoA) (ACOAD5f), EC 1.3.3.6, 1.3.8.7, 1.3.8.8
   Dodecanoyl-CoA (n-C12:0CoA) + FAD <=> trans-Dodec-2-enoyl-CoA + FADH2  (cytoplasm)
   Genes: WP_010861322.1 or H131_RS21880

57. 3-hydroxyacyl-CoA dehydratase (3-hydroxydodecanoyl-CoA) (ECOAH5), EC 4.2.1.17
   (S)-3-Hydroxydodecanoyl-CoA <=> trans-Dodec-2-enoyl-CoA + H2O  (cytoplasm)
   Genes: H131_RS15640 or WP_010859332.1 or WP_010857332.1 or H131_RS11610 or H131_RS04485 or WP_010860121.1 or WP_010857876.1 or H131_RS06645 or WP_010858321.1

58. enoyl-[acyl-carrier-protein] reductase (NADH) (n-C10:0) (EAR100x), EC 1.3.1.9
   H+ + NADH + trans-Dec-2-enoyl-[acyl-carrier protein] => Decanoyl-ACP (n-C10:0ACP) + NAD+  (cytoplasm)
   Genes: H131_RS08925

59. 3-oxoacyl-[acyl-carrier-protein] synthase (n-C12:0) (3OAS120), EC 2.3.1.41
   Decanoyl-ACP (n-C10:0ACP) + H+ + Malonyl-[acyl-carrier protein] => 3-Oxododecanoyl-[acyl-carrier protein] + acyl carrier protein + CO2  (cytoplasm)
   Genes: H131_RS05575 and (H131_RS05570 or H131_RS11910)

60. 3-oxoacyl-[acyl-carrier-protein] reductase (n-C12:0) (3OAR120), EC 1.1.1.100
   3-Oxododecanoyl-[acyl-carrier protein] + H+ + NADPH <=> (R)-3-Hydroxydodecanoyl-[acyl-carrier protein] + NADP+  (cytoplasm)
   Genes: H131_RS20945 or H131_RS11900 or H131_RS19560 or H131_RS06370 or H131_RS09985 or H131_RS07100 or H131_RS00680

61. 10-methyl-trans-undec-2-enoyl-ACPNAD+ oxidoreductase (A-specific) (EAR10M11x), EC 1.3.1.9
   10-methyl-trans-undec-2-enoyl-ACP + H+ + NADH => 10-methyl-undecanoyl-ACP + NAD+  (cytoplasm)
   Genes: H131_RS08925

62. 10-methyl-undecanoyl-ACPmalonyl-[acyl-carrier-protein] C-acyltransferase (decarboxylating) (3OAS10M11), EC 2.3.1.41
   10-methyl-undecanoyl-ACP + H+ + Malonyl-[acyl-carrier protein] => 12-methyl-3-oxo-tridecanoyl-ACP + acyl carrier protein + CO2  (cytoplasm)
   Genes: H131_RS05575 and (H131_RS05570 or H131_RS11910)

63. 12-methyl-3-oxo-tridecanoyl-ACPNADP+ oxidoreductase (3OAR12M13), EC 1.1.1.100
   12-methyl-3-oxo-tridecanoyl-ACP + H+ + NADPH <=> 12-methyl-3-hydroxy-tridecanoyl-ACP + NADP+  (cytoplasm)
   Genes: H131_RS20945 or H131_RS11900 or H131_RS06370 or H131_RS19560 or H131_RS09985 or H131_RS07100 or H131_RS00680

64. enoyl-[acyl-carrier-protein] reductase (NADH) (n-C12:0) (EAR120x), EC 1.3.1.9
   H+ + NADH + trans-Dodec-2-enoyl-[acyl-carrier protein] => Dodecanoyl-ACP (n-C12:0ACP) + NAD+  (cytoplasm)
   Genes: H131_RS08925

65. 3-oxoacyl-[acyl-carrier-protein] synthase (n-C14:0) (3OAS140), EC 2.3.1.41
   Dodecanoyl-ACP (n-C12:0ACP) + H+ + Malonyl-[acyl-carrier protein] => 3-Oxotetradecanoyl-[acyl-carrier protein] + acyl carrier protein + CO2  (cytoplasm)
   Genes: H131_RS05575 and (H131_RS11910 or H131_RS05570)

66. 3-oxoacyl-[acyl-carrier-protein] reductase (n-C14:0) (3OAR140), EC 1.1.1.100
   3-Oxotetradecanoyl-[acyl-carrier protein] + H+ + NADPH <=> (R)-3-Hydroxytetradecanoyl-[acyl-carrier protein] + NADP+  (cytoplasm)
   Genes: H131_RS07100 or H131_RS00680 or H131_RS20945 or H131_RS11900 or H131_RS19560 or H131_RS06370 or H131_RS09985

67. 12-methyl-trans-tridec-2-enoyl-ACPNAD+ oxidoreductase (A-specific) (EAR12M13x), EC 1.3.1.9
   12-methyl-trans-tridec-2-enoyl-ACP + H+ + NADH => 12-methyl-tridecanoyl-ACP + NAD+  (cytoplasm)
   Genes: H131_RS08925

68. 12-methyl-tridecanoyl-ACPmalonyl-[acyl-carrier-protein] C-acyltransferase (decarboxylating) (3OAS12M13), EC 2.3.1.41
   12-methyl-tridecanoyl-ACP + H+ + Malonyl-[acyl-carrier protein] => 14-methyl-3-oxo-pentadecanoyl-ACP + acyl carrier protein + CO2  (cytoplasm)
   Genes: (H131_RS05570 or H131_RS11910) and H131_RS05575

69. 14-methyl-3-oxo-pentadecanoyl-ACPNADP+ oxidoreductase (3OAR14M15), EC 1.1.1.100
   14-methyl-3-oxo-pentadecanoyl-ACP + H+ + NADPH <=> 14-methyl-3-hydroxy-pentadecanoyl-ACP + NADP+  (cytoplasm)
   Genes: H131_RS00680 or H131_RS07100 or H131_RS09985 or H131_RS11900 or H131_RS20945 or H131_RS06370 or H131_RS19560

70. enoyl-[acyl-carrier-protein] reductase (NADH) (n-C14:0) (EAR140x), EC 1.3.1.9
   H+ + NADH + trans-Tetradec-2-enoyl-[acyl-carrier protein] => Myristoyl-ACP (n-C14:0ACP) + NAD+  (cytoplasm)
   Genes: H131_RS08925

71. 3-oxoacyl-[acyl-carrier-protein] synthase (n-C16:0) (3OAS160), EC 2.3.1.41
   H+ + Malonyl-[acyl-carrier protein] + Myristoyl-ACP (n-C14:0ACP) => 3-Oxohexadecanoyl-[acyl-carrier protein] + acyl carrier protein + CO2  (cytoplasm)
   Genes: H131_RS05575 and (H131_RS11910 or H131_RS05570)

72. 3-oxoacyl-[acyl-carrier-protein] reductase (n-C16:0) (3OAR160), EC 1.1.1.100
   3-Oxohexadecanoyl-[acyl-carrier protein] + H+ + NADPH <=> R-3-hydroxypalmitoyl-[acyl-carrier protein] + NADP+  (cytoplasm)
   Genes: H131_RS07100 or H131_RS00680 or H131_RS19560 or H131_RS06370 or H131_RS11900 or H131_RS20945 or H131_RS09985

73. 14-methyl-trans-pentadec-2-enoyl-ACPNAD+ oxidoreductase (A-specific) (EAR14M15x), EC 1.3.1.9
   14-methyl-trans-pentadec-2-enoyl-ACP + H+ + NADH => 14-methyl-pentadecanoyl-ACP + NAD+  (cytoplasm)
   Genes: H131_RS08925

74. enoyl-[acyl-carrier-protein] reductase (NADH) (n-C16:0) (EAR160x), EC 1.3.1.9
   H+ + NADH + trans-Hexadec-2-enoyl-[acyl-carrier protein] => NAD+ + Palmitoyl-ACP (n-C16:0ACP)  (cytoplasm)
   Genes: H131_RS08925

75. 3-oxoacyl-[acyl-carrier-protein] synthase (n-C18:0) (3OAS180), EC 2.3.1.41
   H+ + Malonyl-[acyl-carrier protein] + Palmitoyl-ACP (n-C16:0ACP) => 3-Oxooctadecanoyl-[acyl-carrier protein] + acyl carrier protein + CO2  (cytoplasm)
   Genes: H131_RS05575 and (H131_RS05570 or H131_RS11910)

76. 3-oxoacyl-[acyl-carrier-protein] reductase (n-C18:0) (3OAR180), EC 1.1.1.100
   3-Oxooctadecanoyl-[acyl-carrier protein] + H+ + NADPH <=> (R)-3-Hydroxyoctadecanoyl-[acyl-carrier protein] + NADP+  (cytoplasm)
   Genes: H131_RS07100 or H131_RS00680 or H131_RS19560 or H131_RS06370 or H131_RS11900 or H131_RS20945 or H131_RS09985

77. enoyl-[acyl-carrier-protein] reductase (NADH) (n-C18:0) (EAR180x), EC 1.3.1.9
   H+ + NADH + trans-octadec-2-enoyl-[acyl-carrier protein] => NAD+ + Octadecanoyl-ACP (n-C18:0ACP)  (cytoplasm)
   Genes: H131_RS08925

78. enoyl-[acyl-carrier-protein] reductase (NADH) (n-C4:0) (EAR40x), EC 1.3.1.9
   But-2-enoyl-[acyl-carrier protein] + H+ + NADH => Butyryl-ACP (n-C4:0ACP) + NAD+  (cytoplasm)
   Genes: H131_RS08925

79. 3-oxoacyl-[acyl-carrier-protein] synthase (n-C6:0) (3OAS60), EC 2.3.1.41
   Butyryl-ACP (n-C4:0ACP) + H+ + Malonyl-[acyl-carrier protein] => 3-Oxohexanoyl-[acyl-carrier protein] + acyl carrier protein + CO2  (cytoplasm)
   Genes: H131_RS05575 and (H131_RS05570 or H131_RS11910)

80. 3-oxoacyl-[acyl-carrier-protein] reductase (n-C6:0) (3OAR60), EC 1.1.1.100
   3-Oxohexanoyl-[acyl-carrier protein] + H+ + NADPH <=> (R)-3-Hydroxyhexanoyl-[acyl-carrier protein] + NADP+  (cytoplasm)
   Genes: H131_RS07100 or H131_RS00680 or H131_RS06370 or H131_RS19560 or H131_RS20945 or H131_RS11900 or H131_RS09985

81. 4-methyl-trans-pent-2-enoyl-ACPNAD+ oxidoreductase (A-specific) (EAR4M5x), EC 1.3.1.9
   4-methyl-trans-pent-2-enoyl-ACP + H+ + NADH => 4-methyl-pentanoyl-ACP + NAD+  (cytoplasm)
   Genes: H131_RS08925

82. 4-methyl-pentanoyl-ACPmalonyl-[acyl-carrier-protein] C-acyltransferase (decarboxylating) (3OAS4M5), EC 2.3.1.41
   4-methyl-pentanoyl-ACP + H+ + Malonyl-[acyl-carrier protein] => 6-methyl-3-oxo-heptanoyl-ACP + acyl carrier protein + CO2  (cytoplasm)
   Genes: H131_RS05575 and (H131_RS05570 or H131_RS11910)

83. 6-methyl-3-oxo-heptanoyl-ACPNADP+ oxidoreductase (3OAR6M7), EC 1.1.1.100
   6-methyl-3-oxo-heptanoyl-ACP + H+ + NADPH <=> 6-methyl-3-hydroxy-heptanoyl-ACP + NADP+  (cytoplasm)
   Genes: H131_RS00680 or H131_RS07100 or H131_RS09985 or H131_RS20945 or H131_RS11900 or H131_RS19560 or H131_RS06370

84. enoyl-[acyl-carrier-protein] reductase (NADH) (n-C6:0) (EAR60x), EC 1.3.1.9
   H+ + NADH + trans-Hex-2-enoyl-[acyl-carrier protein] => Hexanoyl-ACP (n-C6:0ACP) + NAD+  (cytoplasm)
   Genes: H131_RS08925

85. 3-oxoacyl-[acyl-carrier-protein] synthase (n-C8:0) (3OAS80), EC 2.3.1.41
   H+ + Hexanoyl-ACP (n-C6:0ACP) + Malonyl-[acyl-carrier protein] => 3-Oxooctanoyl-[acyl-carrier protein] + acyl carrier protein + CO2  (cytoplasm)
   Genes: H131_RS05575 and (H131_RS11910 or H131_RS05570)

86. 3-oxoacyl-[acyl-carrier-protein] reductase (n-C8:0) (3OAR80), EC 1.1.1.100
   3-Oxooctanoyl-[acyl-carrier protein] + H+ + NADPH <=> (R)-3-Hydroxyoctanoyl-[acyl-carrier protein] + NADP+  (cytoplasm)
   Genes: H131_RS07100 or H131_RS00680 or H131_RS19560 or H131_RS06370 or H131_RS11900 or H131_RS20945 or H131_RS09985

87. 6-methyl-trans-hept-2-enoyl-ACPNAD+ oxidoreductase (A-specific) (EAR6M7x), EC 1.3.1.9
   6-methyl-trans-hept-2-enoyl-ACP + H+ + NADH => 6-methyl-heptanoyl-ACP + NAD+  (cytoplasm)
   Genes: H131_RS08925

88. 6-methyl-heptanoyl-ACPmalonyl-[acyl-carrier-protein] C-acyltransferase (decarboxylating) (3OAS6M7), EC 2.3.1.41
   6-methyl-heptanoyl-ACP + H+ + Malonyl-[acyl-carrier protein] => 8-methyl-3-oxo-nonanoyl-ACP + acyl carrier protein + CO2  (cytoplasm)
   Genes: H131_RS05575 and (H131_RS11910 or H131_RS05570)

89. 8-methyl-3-oxo-nonanoyl-ACPNADP+ oxidoreductase (3OAR8M9), EC 1.1.1.100
   8-methyl-3-oxo-nonanoyl-ACP + H+ + NADPH <=> 8-methyl-3-hydroxy-nonanoyl-ACP + NADP+  (cytoplasm)
   Genes: H131_RS00680 or H131_RS07100 or H131_RS09985 or H131_RS11900 or H131_RS20945 or H131_RS19560 or H131_RS06370

90. enoyl-[acyl-carrier-protein] reductase (NADH) (n-C8:0) (EAR80x), EC 1.3.1.9
   H+ + NADH + trans-Oct-2-enoyl-[acyl-carrier protein] => NAD+ + Octanoyl-ACP (n-C8:0ACP)  (cytoplasm)
   Genes: H131_RS08925

91. 3-oxoacyl-[acyl-carrier-protein] synthase (n-C10:0) (3OAS100), EC 2.3.1.41
   H+ + Malonyl-[acyl-carrier protein] + Octanoyl-ACP (n-C8:0ACP) => 3-Oxodecanoyl-[acyl-carrier protein] + acyl carrier protein + CO2  (cytoplasm)
   Genes: H131_RS05575 and (H131_RS11910 or H131_RS05570)

92. 3-oxoacyl-[acyl-carrier-protein] reductase (n-C10:0) (3OAR100), EC 1.1.1.100
   3-Oxodecanoyl-[acyl-carrier protein] + H+ + NADPH <=> (R)-3-Hydroxydecanoyl-[acyl-carrier protein] + NADP+  (cytoplasm)
   Genes: H131_RS06370 or H131_RS19560 or H131_RS20945 or H131_RS11900 or H131_RS09985 or H131_RS07100 or H131_RS00680

93. 8-methyl-trans-non-2-enoyl-ACPNAD+ oxidoreductase (A-specific) (EAR8M9x), EC 1.3.1.9
   8-methyl-trans-non-2-enoyl-ACP + H+ + NADH => 8-methyl-nonanoyl-ACP + NAD+  (cytoplasm)
   Genes: H131_RS08925

94. 8-methyl-nonanoyl-ACPmalonyl-[acyl-carrier-protein] C-acyltransferase (decarboxylating) (3OAS8M9), EC 2.3.1.41
   8-methyl-nonanoyl-ACP + H+ + Malonyl-[acyl-carrier protein] => 10-methyl-3-oxo-undecanoyl-ACP + acyl carrier protein + CO2  (cytoplasm)
   Genes: H131_RS05575 and (H131_RS11910 or H131_RS05570)

95. 10-methyl-3-oxo-undecanoyl-ACPNADP+ oxidoreductase (3OAR10M11), EC 1.1.1.100
   10-methyl-3-oxo-undecanoyl-ACP + H+ + NADPH <=> 10-methyl-3-hydroxy-undecanoyl-ACP + NADP+  (cytoplasm)
   Genes: H131_RS11900 or H131_RS20945 or H131_RS19560 or H131_RS06370 or H131_RS09985 or H131_RS07100 or H131_RS00680

96. 3-hydroxyacyl-CoA dehydratase (3-hydroxyisobutyryl-CoA) (ECOAH12), EC 4.2.1.17
   2-Methylprop-2-enoyl-CoA + H2O => (S)-3-Hydroxyisobutyryl-CoA  (cytoplasm)
   Genes: WP_010857332.1 or WP_010859332.1 or H131_RS11610 or H131_RS15640 or WP_010860121.1 or H131_RS04485 or WP_010857876.1 or H131_RS06645 or WP_010858321.1

97. 3-hydroxyacyl-CoA ((R)-3-hydroxybutanoyl-CoA) (ECOAH1R), EC 4.2.1.55
   (R)-3-hydroxybutanoyl-CoA(4-) <=> crotonoyl-CoA(4-) + H2O  (cytoplasm)
   Genes: H131_RS01795

98. 3-hydroxyacyl-CoA dehydratase (3-hydroxybutanoyl-CoA) (ECOAH1), EC 4.2.1.17
   (S)-3-hydroxybutanoyl-CoA(4-) <=> crotonoyl-CoA(4-) + H2O  (cytoplasm)
   Genes: WP_010860121.1 or H131_RS04485 or WP_010859332.1 or WP_010857332.1 or H131_RS11610 or H131_RS15640 or H131_RS06645 or WP_010858321.1 or WP_010857876.1

99. 2-Methylprop-2-enoyl-CoA (2-Methylbut-2-enoyl-CoA) (ECOAH9), EC 4.2.1.17
   2-methylcrotonoyl-CoA(4-) + H2O <=> (2S,3S)-3-hydroxy-2-methylbutanoyl-CoA(4-)  (cytoplasm)
   Genes: WP_010857876.1 or H131_RS06645 or WP_010858321.1 or WP_010859332.1 or WP_010857332.1 or H131_RS11610 or H131_RS15640 or WP_010860121.1 or H131_RS04485 or H131_RS02320

100. 3-hydroxyacyl-CoA dehydrogenase (2-Methylacetoacetyl-CoA) (HACD9), EC 1.1.1.35
   (2S,3S)-3-hydroxy-2-methylbutanoyl-CoA(4-) + NAD+ <=> 2-methylacetoacetyl-CoA(4-) + H+ + NADH  (cytoplasm)
   Genes: (H131_RS02320 and (WP_036130953.1 or H131_RS21810 or H131_RS02320 or WP_010858808.1 or H131_RS09075)) or H131_RS09075 or WP_036130953.1 or H131_RS21810 or H131_RS02320 or WP_010858808.1

101. Fatty-Acid- Coenzyme A Ligase (Tetradecanoate) (FACOAL140i), EC 6.2.1.3
   ATP + CoA + tetradecanoate (n-C14:0) => AMP + Diphosphate + Tetradecanoyl-CoA (n-C14:0CoA)  (cytoplasm)
   Genes: H131_RS01160 or WP_010860123.1 or WP_036131406.1 or WP_010857944.1 or H131_RS15650 or H131_RS04365 or H131_RS00505 or H131_RS01960 or H131_RS13360 or H131_RS11895 or H131_RS04820 or H131_RS04415 or WP_010857366.1 or H131_RS12395

102. acyl-CoA dehydrogenase (tetradecanoyl-CoA) (ACOAD6f), EC 1.3.3.6, 1.3.8.7, 1.3.8.8
   FAD + Tetradecanoyl-CoA (n-C14:0CoA) <=> FADH2 + trans-Tetradec-2-enoyl-CoA  (cytoplasm)
   Genes: WP_010861322.1 or H131_RS21880

103. 3-hydroxyacyl-CoA dehydratase (3-hydroxytetradecanoyl-CoA) (ECOAH6), EC 4.2.1.17
   (S)-3-Hydroxytetradecanoyl-CoA <=> H2O + trans-Tetradec-2-enoyl-CoA  (cytoplasm)
   Genes: H131_RS15640 or H131_RS11610 or WP_010859332.1 or WP_010857332.1 or H131_RS04485 or WP_010860121.1 or WP_010857876.1 or WP_010858321.1 or H131_RS06645

104. C160 Fatty Acid Activation (FACOAL160i), EC 6.2.1.3
   ATP + CoA + Hexadecanoate (n-C16:0) => AMP + Palmitoyl-CoA (n-C16:0CoA) + Diphosphate  (cytoplasm)
   Genes: H131_RS04415 or H131_RS13360 or H131_RS11895 or H131_RS04820 or H131_RS01960 or H131_RS15650 or H131_RS04365 or H131_RS00505 or H131_RS12395 or WP_010857366.1 or WP_036131406.1 or WP_010860123.1 or H131_RS01160 or WP_010857944.1 or H131_RS04415

105. acyl-CoA dehydrogenase (hexadecanoyl-CoA) (ACOAD7f), EC 1.3.3.6, 1.3.8.7, 1.3.8.8
   FAD + Palmitoyl-CoA (n-C16:0CoA) <=> FADH2 + trans-Hexadec-2-enoyl-CoA  (cytoplasm)
   Genes: WP_010861322.1 or H131_RS21880

106. 3-hydroxyacyl-CoA dehydratase (3-hydroxyhexadecanoyl-CoA) (ECOAH7), EC 4.2.1.17
   (S)-3-Hydroxyhexadecanoyl-CoA <=> H2O + trans-Hexadec-2-enoyl-CoA  (cytoplasm)
   Genes: H131_RS11610 or WP_010857332.1 or WP_010859332.1 or H131_RS15640 or H131_RS04485 or WP_010860121.1 or WP_010857876.1 or WP_010858321.1 or H131_RS06645

107. Fatty-Acid- Coenzyme A Ligase (Hexadecenoate) (FACOAL161)
   ATP + CoA + Hexadecenoate (n-C16:1) <=> AMP + Hexadecenoyl-CoA (n-C16:1CoA) + Diphosphate  (cytoplasm)
   Genes: WP_036131406.1 or WP_010860123.1 or H131_RS01160 or WP_010857944.1 or H131_RS04415 or H131_RS13360 or H131_RS01960 or H131_RS04820 or H131_RS11895 or H131_RS15650 or H131_RS04365 or H131_RS00505 or H131_RS12395 or WP_010857366.1

108. C180 Fatty Acid Activation (FACOAL180i), EC 6.2.1.3
   ATP + CoA + octadecanoate (n-C18:0) => AMP + Diphosphate + Stearoyl-CoA (n-C18:0CoA)  (cytoplasm)
   Genes: WP_010857366.1 or H131_RS12395 or H131_RS15650 or H131_RS00505 or H131_RS04365 or H131_RS11895 or H131_RS13360 or H131_RS04820 or H131_RS01960 or H131_RS04415 or WP_010857944.1 or H131_RS01160 or WP_010860123.1 or WP_036131406.1

109. C181 Fatty Acid Activation (FACOAL181i), EC 6.2.1.3
   ATP + CoA + octadecenoate (n-C18:1) => AMP + Octadecenoyl-CoA (n-C18:1CoA) + Diphosphate  (cytoplasm)
   Genes: WP_010857944.1 or WP_010860123.1 or H131_RS01160 or WP_036131406.1 or WP_010857366.1 or H131_RS12395 or H131_RS04365 or H131_RS15650 or H131_RS00505 or H131_RS04415 or H131_RS04820 or H131_RS13360 or H131_RS11895 or H131_RS01960

110. fatty-acid--CoA ligase (ANTEISO15) (FACOALAI15), EC 6.2.1.3
   ATP + CoA + Fatty acid (Anteiso-C15:0) <=> fa4coa,Anteiso-C15:0 CoA Anteisopentadecanoyl-CoA + AMP + Diphosphate  (cytoplasm)
   Genes: WP_010857944.1 or WP_010860123.1 or H131_RS01160 or WP_036131406.1 or WP_010857366.1 or H131_RS12395 or H131_RS04365 or H131_RS15650 or H131_RS00505 or H131_RS04415 or H131_RS01960 or H131_RS13360 or H131_RS04820 or H131_RS11895

111. fatty-acid--CoA ligase (ANTEISO17) (FACOALAI17), EC 6.2.1.3
   ATP + CoA + Fatty acid (Anteiso-C17:0) <=> fa12coa,Anteiso-C17:0 CoA Anteisoheptadecanoyl-CoA + AMP + Diphosphate  (cytoplasm)
   Genes: H131_RS12395 or WP_010857366.1 or H131_RS13360 or H131_RS11895 or H131_RS01960 or H131_RS04820 or H131_RS04415 or H131_RS04365 or H131_RS15650 or H131_RS00505 or WP_010857944.1 or WP_036131406.1 or H131_RS01160 or WP_010860123.1

112. fatty-acid--CoA ligase (ISO14) (FACOALI14), EC 6.2.1.3
   ATP + CoA + Fatty acid (Iso-C14:0) <=> AMP + fa1coa,Iso-C14:0 CoA Isotetradecanoyl-CoA + Diphosphate  (cytoplasm)
   Genes: H131_RS04415 or H131_RS13360 or H131_RS11895 or H131_RS01960 or H131_RS04820 or H131_RS15650 or H131_RS00505 or H131_RS04365 or H131_RS12395 or WP_010857366.1 or WP_036131406.1 or WP_010860123.1 or H131_RS01160 or WP_010857944.1

113. fatty-acid--CoA ligase (ISO15) (FACOALI15), EC 6.2.1.3
   ATP + CoA + Fatty acid (Iso-C15:0) <=> AMP + fa3coa,Iso-C15:0 CoA Isopentadecanoyl-CoA + Diphosphate  (cytoplasm)
   Genes: WP_010857944.1 or WP_010860123.1 or H131_RS01160 or WP_036131406.1 or WP_010857366.1 or H131_RS12395 or H131_RS15650 or H131_RS00505 or H131_RS04365 or H131_RS04415 or H131_RS11895 or H131_RS13360 or H131_RS01960 or H131_RS04820

114. fatty-acid--CoA ligase (ISO16) (FACOALI16), EC 6.2.1.3
   ATP + CoA + Fatty acid (iso-C16:0) <=> AMP + fa6coa,Iso-C16:0 CoA Isohexadecanoyl-CoA + Diphosphate  (cytoplasm)
   Genes: WP_010857944.1 or H131_RS01160 or WP_010860123.1 or WP_036131406.1 or WP_010857366.1 or H131_RS12395 or H131_RS15650 or H131_RS00505 or H131_RS04365 or H131_RS13360 or H131_RS01960 or H131_RS04820 or H131_RS11895 or H131_RS04415

115. fatty-acid--CoA ligase (ISO17) (FACOALI17), EC 6.2.1.3
   ATP + CoA + Fatty acid (Iso-C17:0) <=> AMP + fa11coa, Iso-C17:0 CoA Isoheptadecanoyl-CoA + Diphosphate  (cytoplasm)
   Genes: H131_RS15650 or H131_RS00505 or H131_RS04365 or H131_RS04415 or H131_RS13360 or H131_RS01960 or H131_RS04820 or H131_RS11895 or WP_010857366.1 or H131_RS12395 or WP_010860123.1 or H131_RS01160 or WP_036131406.1 or WP_010857944.1

116. 3-hydroxyacyl-CoA dehydrogenase (acetoacetyl-CoA) (HACD1), EC 1.1.1.35
   Acetoacetyl-CoA + H+ + NADH <=> (S)-3-hydroxybutanoyl-CoA(4-) + NAD+  (cytoplasm)
   Genes: ((WP_010858808.1 or H131_RS21810 or WP_036130953.1 or H131_RS02320 or H131_RS09075) and H131_RS02320) or WP_036130953.1 or H131_RS02320 or H131_RS21810 or WP_010858808.1 or H131_RS09075

117. 3-hydroxyacyl-CoA dehydrogenase (3-oxohexanoyl-CoA) (HACD2), EC 1.1.1.35
   3-Oxohexanoyl-CoA + H+ + NADH <=> (S)-3-Hydroxyhexanoyl-CoA + NAD+  (cytoplasm)
   Genes: (H131_RS02320 and (WP_010858808.1 or H131_RS02320 or WP_036130953.1 or H131_RS21810 or H131_RS09075)) or H131_RS09075 or H131_RS21810 or WP_036130953.1 or H131_RS02320 or WP_010858808.1

118. 3-hydroxyacyl-CoA dehydrogenase (3-oxooctanoyl-CoA) (HACD3), EC 1.1.1.35
   3-Oxooctanoyl-CoA + H+ + NADH <=> (S)-3-Hydroxyoctanoyl-CoA + NAD+  (cytoplasm)
   Genes: (H131_RS02320 and (H131_RS21810 or WP_036130953.1 or H131_RS02320 or WP_010858808.1 or H131_RS09075)) or H131_RS09075 or WP_036130953.1 or H131_RS21810 or H131_RS02320 or WP_010858808.1

119. 3-hydroxyacyl-CoA dehydrogenase (3-oxodecanoyl-CoA) (HACD4), EC 1.1.1.35
   3-Oxodecanoyl-CoA + H+ + NADH <=> (S)-3-Hydroxydecanoyl-CoA + NAD+  (cytoplasm)
   Genes: (H131_RS02320 and (WP_010858808.1 or WP_036130953.1 or H131_RS21810 or H131_RS02320 or H131_RS09075)) or WP_010858808.1 or WP_036130953.1 or H131_RS02320 or H131_RS21810 or H131_RS09075

120. 3-hydroxyacyl-CoA dehydrogenase (3-oxododecanoyl-CoA) (HACD5), EC 1.1.1.35
   3-Oxododecanoyl-CoA + H+ + NADH <=> (S)-3-Hydroxydodecanoyl-CoA + NAD+  (cytoplasm)
   Genes: ((H131_RS09075 or WP_036130953.1 or H131_RS02320 or H131_RS21810 or WP_010858808.1) and H131_RS02320) or WP_036130953.1 or H131_RS02320 or H131_RS21810 or WP_010858808.1 or H131_RS09075

121. 3-hydroxyacyl-CoA dehydrogenase (3-oxotetradecanoyl-CoA) (HACD6), EC 1.1.1.35
   3-Oxotetradecanoyl-CoA + H+ + NADH <=> (S)-3-Hydroxytetradecanoyl-CoA + NAD+  (cytoplasm)
   Genes: ((H131_RS09075 or WP_010858808.1 or H131_RS21810 or WP_036130953.1 or H131_RS02320) and H131_RS02320) or H131_RS09075 or WP_036130953.1 or H131_RS21810 or H131_RS02320 or WP_010858808.1

122. 3-hydroxyacyl-CoA dehydrogenase (3-oxohexadecanoyl-CoA) (HACD7), EC 1.1.1.35
   3-oxopalmitoyl-CoA(4-) + H+ + NADH <=> (S)-3-Hydroxyhexadecanoyl-CoA + NAD+  (cytoplasm)
   Genes: (H131_RS02320 and (H131_RS09075 or WP_036130953.1 or H131_RS02320 or H131_RS21810 or WP_010858808.1)) or H131_RS09075 or H131_RS02320 or WP_036130953.1 or H131_RS21810 or WP_010858808.1

123. 3-hydroxyadipyl-CoA dehydrogenase (NADH) (HADPCOADH3), EC 1.1.1.35
   (3S)-3-Hydroxyadipyl-CoA + NAD+ => H+ + NADH + 3-Oxoadipyl-CoA  (cytoplasm)
   Genes: ((H131_RS09075 or WP_010858808.1 or H131_RS02320 or WP_036130953.1 or H131_RS21810) and H131_RS02320) or H131_RS09075 or WP_036130953.1 or H131_RS21810 or H131_RS02320 or WP_010858808.1

124. beta-ketoacyl-ACP synthase (KAS14), EC 2.3.1.41
   Acetyl-ACP + H+ + Malonyl-[acyl-carrier protein] => acyl carrier protein + Acetoacetyl-ACP + CO2  (cytoplasm)
   Genes: (H131_RS05570 or H131_RS11910) and H131_RS05575

125. 3-oxoacyl-[acyl-carrier-protein] reductase (n-C4:0) (3OAR40), EC 1.1.1.100
   Acetoacetyl-ACP + H+ + NADPH <=> (3R)-3-Hydroxyacyl-[acyl-carrier protein] + NADP+  (cytoplasm)
   Genes: H131_RS09985 or H131_RS20945 or H131_RS11900 or H131_RS19560 or H131_RS06370 or H131_RS00680 or H131_RS07100